metaCyc (sthiele/pyasp): Glycine, serine and threonine metabolism
Organism: an organism or community that the file does not name
6 reactions.
The model file names no subsystems; reactions are grouped by the subsystem or pathway that their identifiers have in BiGG, VMH, KEGG or MetaCyc, so a group may be only a fragment of its pathway.

reaction | equation | compartment | EC | gene rule | PMID
D-Glycerate:NADP+ 2-oxidoreductase | D-glycerate: C3H5O4 + NADP+: C21H25N7O17P3 ⇌ H+: H + hydroxypyruvate: C3H3O4 + NADPH: C21H26N7O17P3 | CCO-CYTOSOL | - | - | -
D-serine ammonia-lyase | D-serine: C3H7NO3 ⇌ H+: H + pyruvate: C3H3O3 + ammonia: H3N | CCO-CYTOSOL | - | - | -
L-Cystathionine Lysteine-lyase (deaminating) | L-cystathionine: C7H14N2O4S + H2O: H2O ⇌ H+: H + ammonia: H3N + 2-oxobutanoate: C4H5O3 + L-cysteine: C3H7NO2S | CCO-CYTOSOL | - | - | -
L-Allothreonine acetaldehyde-lyase | L-allo-threonine: C4H9NO3 ⇌ glycine: C2H5NO2 + acetaldehyde: C2H4O | CCO-CYTOSOL | - | - | -
L-Serine hydro-lyase (adding indoleglycerol-phosphate) | indole-3-glycerol-phosphate: C11H12NO6P + L-serine: C3H7NO3 ⇌ L-tryptophan: C11H12N2O2 + H2O: H2O + D-glyceraldehyde-3-phosphate: C3H5O6P | CCO-CYTOSOL | - | - | -
L-O-Phosphoserine phosphohydrolase | L(or D)-O-phosphoserine: + H2O: H2O ⇌ (L) or (D)-serine: + phosphate: HO4P | CCO-CYTOSOL | - | - | -